Mergem of iABA974 (mergem v1.1.0) (AzizBenA/iABA974_SoF1_GEM): Tryptophan metabolism
Organism: an organism or community that the file does not name
3 reactions and 6 genes.
The model file names no subsystems; reactions are grouped by the subsystem or pathway that their identifiers have in BiGG, VMH, KEGG or MetaCyc, so a group may be only a fragment of its pathway.

- H2O + Indole 3 acetaldehyde + NAD+ -> 2 H+ + Indole 3 acetate + NADH in the cytosol. Aldehyde dehydrogenase (indole-3-acetaldehyde, NAD) (EC 1.2.1.3), encoded by AAFOLC_02270 or AAFOLC_10255 or AAFOLC_17480 or AAFOLC_20965. Rhea 30867, 30868; KEGG R02678; MetaNetX MNXR95744, MNXR95745.
- 2 Oxoadipate + CoA + NAD+ -> CO2 + Glutaryl-CoA mitochondria + NADH in the cytosol. ODH2E (EC 1.2.4.2, 1.8.1.4, 2.3.1.61, 1.2.1.105, 1.2.1.52), encoded by AAFOLC_06715. Rhea 30795, 30796; MetaNetX MNXR190426, MNXR94818.
- 2-Oxoglutarate + L-Tryptophan <-> L-Glutamate + Indolepyruvate in the cytosol. Tryptophan transaminase (EC 2.6.1.27), encoded by AAFOLC_05700. Rhea 14093, 14094; KEGG R00684; MetaNetX MNXR104947, MNXR146599.

Genes: AAFOLC_02270, AAFOLC_10255, AAFOLC_17480, AAFOLC_20965, AAFOLC_06715, AAFOLC_05700